ArabidopsisCoreModel (emilpaulitz/PCM), a genome-scale metabolic model of an organism or community that the file does not name: subsystems with one or two reactions (part 1 of 4)

starch degradation
1. disproportionating enzyme, EC 2.4.1.25
   Starch, X+1 glucose units + Maltose -> Starch, X+2 glucose units + D-Glucose  (cytosol)
   Genes: DPE1 or DPE2
2. (starch) phosphorylase, EC 2.4.1.1
   Starch, X+2 glucose units + Orthophosphate -> Starch, X+1 glucose units + D-Glucose 1-phosphate  (cytosol)
   Genes: PHS2

starch degradation, sucrose degradation
1. Hexokinase, EC 2.7.1.1
   D-Glucose + ATP -> D-Glucose 6-phosphate + ADP + H+  (cytosol)
   Genes: HXK2

sucrose synthesis, sucrose degradation, gluconeogenesis
1. G6P isomerase, EC 5.3.1.9
   D-Fructose 6-phosphate <-> D-Glucose 6-phosphate  (cytosol)
   Genes: PGI1 or PGIC

sucrose synthesis, sucrose degradation
1. Phosphoglucomutase, EC 5.4.2.2
   D-Glucose 6-phosphate <-> D-Glucose 1-phosphate  (cytosol)
   Genes: At1g23190 or At1g70730 or PGMP

sucrose synthesis, sucrose degradation, pyrophosphate recycling
1. UDPG pyrophosphorylase, EC 2.7.7.9
   H+ + D-Glucose 1-phosphate + Uridine triphosphate <-> UDP-Glucose + Diphosphate  (cytosol)
   Genes: UGP1 or UGP2

trehalose synthesis
1. UDPG:G6P glucosyltransferase, EC 2.4.1.15
   D-Glucose 6-phosphate + UDP-Glucose -> Uridine diphosphate + Trehalose 6-phosphate  (cytosol)
   Genes: TPS10 or TPS11 or TPS1 or TPS2 or TPS3 or TPS7
2. Tre phosphatase, EC 3.1.3.12
   H2O + Trehalose 6-phosphate -> Orthophosphate + Trehalose  (cytosol)
   Genes: TPPC or TPPD or TPPE or TPPF or TPPG or TPPH or TPPJ

pyruvate decarboxylation, tricarboxylic acid cycle
1. DHL dehydrogenase, EC 1.8.1.4
   Dihydrolipoamide + NAD+ -> H+ + Lipoamide + NADH  (mitochondrion)
   Genes: LPD1 or LPD2

tricarboxylic acid cycle, oxidative phosphorylation
1. SCA dehydrogenase (Q), EC 1.3.5.1
   Succinate + Ubiquinone -> Fumarate + Ubiquinol  (mitochondrion)
   Genes: (SDH1-1 or SDH1-2) and (SDH2-1 or SDH2-2 or SDH2-3) and (SDH3-1 or SDH3-2) and SDH4 and SDH5 and SDH6 and (SDH7A or SDH7B) and SDH8

photorespiration, glycine synthesis
1. Glu:GLX aminotransferase, EC 2.6.1.4
   Glyoxylate + L-Glutamate -> Glycine + 2-Oxoglutarate  (peroxisome)
   Genes: GGAT1 or GGAT2
2. Ser:GLX aminotransferase, EC 2.6.1.45
   Glyoxylate + L-Serine -> Glycine + Hydroxypyruvate  (peroxisome)
   Genes: AGT1

actyl-coenzyme A synthesis
1. ATP-Cit lyase, EC 2.3.3.8
   ATP + Citrate + CoA -> ADP + Orthophosphate + Oxaloacetate + Acetyl-Coenzyme A  (cytosol)
   Genes: (ACLA-1 or ACLA-2 or ACLA-3) and (ACLB-1 or ACLB-2)

pyrophosphate recycling
1. inorganic PPiase, EC 3.6.1.1
   H2O + Diphosphate -> H+ + 2 Orthophosphate  (cytosol)
   Genes: PPA3 or PPA1 or PPA4 or PPA2
2. PPi-dep.  Phosphofructokinase, EC 2.7.1.90
   D-Fructose 6-phosphate + Diphosphate <-> H+ + Orthophosphate + D-Fructose 1,6-bisphosphate  (cytosol)
   Genes: PFP-ALPHA1 or PFP-ALPHA2 or PFP-BETA1 or PFP-BETA2

THF recycling
1. Dihydrofolate reductase, EC 1.5.1.3
   NADPH + Dihydrofolate -> NADP+ + 5,6,7,8-Tetrahydrofolate  (cytosol)
   Genes: At2g21550 or THY-1
2. For-THF ligase, EC 6.3.4.3
   ATP + 5,6,7,8-Tetrahydrofolate + Formate -> ADP + Orthophosphate + 10-Formyltetrahydrofolate  (chloroplast)
   Genes: At1g50480

TRX recycling
1. Thioredoxin reductase, EC 1.8.1.9
   NADPH + Oxidized thioredoxin -> NADP+ + Reduced thioredoxin  (cytosol)
   Genes: NTR1 or NTR2 or NTRC

nitrate assimilation
1. NO3 reductase, EC 1.7.1.1
   NADH + Nitrate -> H2O + NAD+ + Nitrite  (cytosol)
   Genes: NIA1 or NIA2
2. NO3 reductase, EC 1.7.1.3
   NADPH + Nitrate <-> H2O + NADP+ + Nitrite  (cytosol)
   Genes: NIA1 or NIA2

carbon fixation
1. HCO3 dehydratase, EC 4.2.1.1
   H2O + CO2 -> H+ + Bicarbonate  (cytosol)
   Genes: ACA5 or ACA3 or ACA4 or ACA6 or ACA2 or ACA1 or BCA3 or BCA2

alanine synthesis
1. Ala transaminase, EC 2.6.1.2
   Pyruvate + L-Glutamate <-> 2-Oxoglutarate + L-Alanine  (mitochondrion)
   Genes: ALAAT2 or At3g08860 or ALAAT1
2. Ala transaminase, EC 2.6.1.2
   L-Glutamate + Pyruvate <-> 2-Oxoglutarate + L-Alanine  (peroxisome)
   Genes: GGAT1 or GGAT2

arginine synthesis, IMP synthesis, AMP synthesis
1. Fum hydratase, EC 4.2.1.2
   H2O + Fumarate -> Malate  (cytosol)
   Genes: FUM2

asparagine synthesis, lysine synthesis, methionine synthesis
1. Asn synthase, EC 6.3.5.4
   ATP + H2O + L-Glutamine + L-Aspartate -> H+ + Diphosphate + Adenosine 5-phosphate + L-Glutamate + L-Asparagine  (cytosol)
   Genes: ASN2 or ASN3 or ASN1

glutamine synthesis
1. Gln synthetase, EC 6.3.1.2
   ATP + L-Glutamate + Ammonia -> ADP + H+ + Orthophosphate + L-Glutamine  (cytosol)
   Genes: GLN1-1 or GLN1-3 or GLN1-4 or GLN1-2
2. Gln synthetase, EC 6.3.1.2
   ATP + Ammonia + L-Glutamate -> H+ + ADP + Orthophosphate + L-Glutamine  (mitochondrion)
   Genes: GLN2

glycine synthesis
1. Thr aldolase, EC 4.1.2.5
   L-Threonine -> Acetaldehyde + Glycine  (cytosol)
   Genes: THA1
2. ACD oxidoreductase, EC 1.2.1.3
   H2O + NAD+ + Acetaldehyde -> H+ + NADH + Acetate  (cytosol)
   Genes: ALDH22A1 or ALDH2C4 or ALDH3F1 or ALDH3H1 or ALDH7B4

methionine synthesis, THF recycling
1. 5M-THF oxidoreductase, EC 1.5.1.20
   NADH + 5,10-Methylenetetrahydrofolate -> NAD+ + 5-Methyltetrahydrofolate  (cytosol)
   Genes: MTHFR2 or MTHFR1
2. Gly hydroxymethyltransferase, EC 2.1.2.1
   H2O + Glycine + 5,10-Methylenetetrahydrofolate <-> 5,6,7,8-Tetrahydrofolate + L-Serine  (cytosol)
   Genes: SHM4 or SHM5

serine racemization
1. Ser racemase, EC 4.3.1.18
   L-Serine -> Pyruvate + Ammonia  (cytosol)
   Genes: SR

CTP synthesis
1. CTP synthase, EC 6.3.4.2
   ATP + H2O + Uridine triphosphate + L-Glutamine -> ADP + 2 H+ + Orthophosphate + L-Glutamate + Cytidine triphosphate  (cytosol)
   Genes: At3g12670 or At4g02120 or At4g20320 or At2g34890 or At1g30820

maintenance
1. Maintenance
   ATP + H2O -> ADP + H+ + Orthophosphate  (cytosol)
2. Maintenance
   H2O + ATP -> H+ + ADP + Orthophosphate  (mitochondrion)

Glycolysis / Gluconeogenesis,Pyruvate metabolism,MetaCyc:L-valine biosynthesis
1. pyruvate:pyruvate acetaldehydetransferase (decarboxylating);, EC 2.2.1.6
   H+ + 2 Pyruvate -> CO2 + 2-Acetolactate  (chloroplast)
   Genes: At3g48560

Glyoxylate and dicarboxylate metabolism,Nitrogen metabolism,MetaCyc:glutamate-glutamine shuttle,MetaCyc:L-glutamate biosynthesis V,MetaCyc:Inorganic Nitrogen Assimilation,MetaCyc:nitrogen remobilization from senescing leaves,MetaCyc:ammonia assimilation cycle II
1. L-glutamate:ferredoxin oxidoreductase (transaminating), EC 1.4.7.1
   2 H+ + 2-Oxoglutarate + L-Glutamine + 2 Reduced ferredoxin -> 2 L-Glutamate + 2 Oxidized ferredoxin  (chloroplast)
   Genes: At2g41220 or At5g04140 or At5g53460

Starch and sucrose metabolism,
1. maltose glucohydrolase, EC 3.2.1.20
   H2O + Maltose -> 2 D-Glucose  (chloroplast)
   Genes: At3g23640
2. ADP-glucose glucose-1-phosphohydrolase, EC 3.6.1.21
   H2O + ADP-Glucose -> 2 H+ + Adenosine 5-phosphate + Glucose 1-phosphate  (chloroplast)
   Genes: At4g11980
   Note: Imported from aragem model, gpr from Uniprot

Lightreactions,
1. ATP phosphohydrolase, EC 3.6.1.5, 3.6.1.8, 3.6.1.15, 3.6.1.-, 7.1.2.2
   H2O + ATP -> H+ + ADP + Orthophosphate  (chloroplast)
   Genes: At1g20020 or At5g66190
2. ATPase_h, EC 3.6.3.14
   ADP [chloroplast] + Orthophosphate [chloroplast] + 4 H+ [thylakoidLumen] <-> H2O [chloroplast] + 3 H+ [chloroplast] + ATP [chloroplast]
   Genes: AtCg00120 and AtCg00130 and AtCg00140 and AtCg00150 and AtCg00470 and AtCg00480

Alanine, aspartate and glutamate metabolism,Nitrogen metabolism,MetaCyc:L-glutamate biosynthesis IV,MetaCyc:Inorganic Nitrogen Assimilation,MetaCyc:ammonia assimilation cycle I
1. L-glutamate:NAD+ oxidoreductase (transaminating), EC 1.4.1.14
   H+ + 2-Oxoglutarate + L-Glutamine + NADH -> NAD+ + 2 L-Glutamate  (chloroplast)
   Genes: At5g53460

Water-water cycle,
1. NADH:monodehydroascorbate oxidoreductase, EC 1.6.5.4
   H+ + NADH + 2 Monodehydroascorbate -> NAD+ + 2 Ascorbate  (chloroplast)
   Genes: At1g63940

Alanine, aspartate and glutamate metabolism,Nitrogen metabolism,
1. L-glutamate:NADP+ oxidoreductase (transaminating), EC 1.4.1.13
   H+ + 2-Oxoglutarate + L-Glutamine + NADPH -> 2 L-Glutamate + NADP+  (chloroplast)
   Genes: At5g53460

Glutathione metabolism,MetaCyc:glutathione-peroxide redox reactions
1. glutathione:NADP+ oxidoreductase, EC 1.8.1.7
   H+ + Glutathione disulfide + NADPH -> 2 Glutathione + NADP+  (chloroplast)
   Genes: At3g54660

Purine metabolism,Nucleotide metabolism,MetaCyc:adenosine ribonucleotides de novo biosynthesis
1. ATP:AMP phosphotransferase, EC 2.7.4.3
   ATP + Adenosine 5-phosphate <-> 2 ADP  (chloroplast)
   Genes: At5g35170

Nucleotide metabolism,Pyrimidine metabolism,MetaCyc:UTP and CTP de novo biosynthesis,MetaCyc:pyrimidine ribonucleotides interconversion
1. ATP:UMP phosphotransferase, EC 2.7.4.14, 2.7.4.22
   ATP + Uridine 5-phosphate <-> ADP + Uridine diphosphate  (chloroplast)
   Genes: At3g18680
2. ATP:UDP phosphotransferase, EC 2.7.4.6
   ATP + Uridine diphosphate -> ADP + Uridine triphosphate  (chloroplast)
   Genes: At4g11010 or At4g23895 or At4g23900 or At5g63310

Calvin-Benson cycle,Glycolysis / Gluconeogenesis,Pyruvate metabolism,MetaCyc:nitrogen remobilization from senescing leaves
1. ATP:pyruvate,phosphate phosphotransferase, EC 2.7.9.1
   Orthophosphate + ATP + Pyruvate -> H+ + Phosphoenolpyruvate + Adenosine 5-phosphate + Diphosphate, Pyrophosphate  (chloroplast)
   Genes: At4g15530

Calvin-Benson cycle,Pyruvate metabolism,MetaCyc:gluconeogenesis I
1. (S)-Malate:NADP+ oxidoreductase(oxaloacetate-decarboxylating), EC 1.1.1.40
   Malate + NADP+ -> CO2 + Pyruvate + NADPH  (chloroplast)
   Genes: At1g79750

Glycine, serine and threonine metabolism,MetaCyc:glycine degradation
1. L-serine ammonia-lyase, EC 4.3.1.19, 4.3.1.17
   L-Serine -> Pyruvate + Ammonia  (chloroplast)
   Genes: At3g10050

Glyoxylate and dicarboxylate metabolism,Glycolysis / Gluconeogenesis,MetaCyc:ethanol degradation II
1. Acetate:CoA ligase (AMP-forming), EC 6.2.1.1
   ATP + Acetate + CoA -> Adenosine 5-phosphate + Diphosphate, Pyrophosphate + [FA0705] CoA 2:0 [Acetyl coenzyme A]  (chloroplast)
   Genes: At1g20510 or At5g36880

Pyruvate metabolism
1. ATP:acetate adenylyltransferase, EC 6.2.1.1
   2 H+ + ATP + Acetate <-> Diphosphate, Pyrophosphate + Acetyl adenylate  (chloroplast)
   Genes: At1g20510 or At5g36880
2. acetyl adenylate:CoA acetyltransferase, EC 6.2.1.1
   CoA + Acetyl adenylate <-> 2 H+ + Adenosine 5-phosphate + [FA0705] CoA 2:0 [Acetyl coenzyme A]  (chloroplast)
   Genes: At1g20510 or At5g36880

Arginine and proline metabolism,MetaCyc:L-Ndelta-acetylornithine biosynthesis,MetaCyc:L-citrulline biosynthesis,MetaCyc:L-ornithine biosynthesis II,MetaCyc:L-proline biosynthesis I (from L-glutamate)
1. ATP:L-glutamate 5-phosphotransferase, EC 2.7.2.11
   2 H+ + ATP + L-Glutamate -> ADP + L-gamma-glutamyl  (chloroplast)
   Genes: At2g39800 or At3g55610
2. L-glutamate-5-semialdehyde:NADP+ 5-oxidoreductase (phosphorylating), EC 1.2.1.41
   NADPH + L-gamma-glutamyl -> H+ + Orthophosphate + NADP+ + L-glutamic  (chloroplast)
   Genes: At2g39800 or At3g55610

Alanine, aspartate and glutamate metabolism,Arginine and proline metabolism,MetaCyc:L-citrulline biosynthesis,MetaCyc:L-glutamine degradation I
1. L-glutamine amidohydrolase, EC 1.4.7.1, 2.6.1.85, 6.3.4.2, 6.3.5.5
   H2O + L-Glutamine -> Ammonia + L-Glutamate  (chloroplast)
   Genes: At2g28880 or At2g41220 or At5g04140 or At5g53460

Alanine, aspartate and glutamate metabolism,Calvin-Benson cycle,Arginine and proline metabolism,2-Oxocarboxylic acid metabolism,MetaCyc:L-alanine biosynthesis II,MetaCyc:L-alanine degradation II (to D-lactate),MetaCyc:L-alanine degradation III
1. L-alanine:2-oxoglutarate aminotransferase, EC 2.6.1.2
   2-Oxoglutarate + L-Alanine <-> Pyruvate + L-Glutamate  (chloroplast)
   Genes: At1g17290 or At1g23310 or At1g70580 or At1g72330

Glutathione metabolism,2-Oxocarboxylic acid metabolism
1. Isocitrate:NADP+ oxidoreductase (decarboxylating), EC 1.1.1.42
   NADP+ + Isocitrate <-> CO2 + 2-Oxoglutarate + NADPH  (chloroplast)
   Genes: At5g14590

Water-water cycle,MetaCyc:superoxide radicals degradation,MetaCyc:reactive oxygen species degradation
1. superoxide:superoxide oxidoreductase, EC 1.15.1.1
   2 H+ + 2 Superoxide <-> O2 + Hydrogen peroxide  (chloroplast)
   Genes: At2g28190 or At5g23310

photorespiration,MetaCyc:malate-oxaloacetate shuttle II,MetaCyc:glyoxylate cycle,MetaCyc:TCA cycle variation V (plant),MetaCyc:gluconeogenesis I,MetaCyc:malate-oxaloacetate shuttle I,MetaCyc:TCA cycle II (plants and fungi)
1. (S)-malate:NAD+ oxidoreductase, EC 1.1.1.37
   NAD+ + Malate <-> H+ + Oxaloacetate + NADH  (chloroplast)
   Genes: At3g47520

Calvin-Benson cycle,Pyruvate metabolism,MetaCyc:malate-oxaloacetate shuttle II
1. (S)-malate:NADP+ oxidoreductase, EC 1.1.1.82
   Malate + NADP+ <-> H+ + Oxaloacetate + NADPH  (chloroplast)
   Genes: At5g58330

Glyoxylate and dicarboxylate metabolism,2-Oxocarboxylic acid metabolism,MetaCyc:TCA cycle variation V (plant),MetaCyc:nitrogen remobilization from senescing leaves,MetaCyc:TCA cycle II (plants and fungi),MetaCyc:glyoxylate cycle
1. acetyl-CoA:oxaloacetate C-acetyltransferase (thioester-hydrolysing), EC 2.3.3.1, 2.3.3.3, 2.3.3.5, 2.3.3.16
   H2O + Oxaloacetate + [FA0705] CoA 2:0 [Acetyl coenzyme A] -> H+ + CoA + Citrate  (chloroplast)
   Genes: At2g44350 or At3g60100
2. citrate hydro-lyase (cis-aconitate-forming), EC 4.2.1.3
   Citrate <-> H2O + cis-Aconitate  (chloroplast)
   Genes: At2g05710 or At4g26970 or At4g35830

Alanine, aspartate and glutamate metabolism,Calvin-Benson cycle,Arginine and proline metabolism,2-Oxocarboxylic acid metabolism,MetaCyc:L-aspartate biosynthesis,MetaCyc:L-aspartate degradation I
1. L-Aspartate:2-oxoglutarate aminotransferase, EC 2.6.1.1
   2-Oxoglutarate + L-Aspartate <-> Oxaloacetate + L-Glutamate  (chloroplast)
   Genes: At2g22250 or At4g31990

Glycine, serine and threonine metabolism,2-Oxocarboxylic acid metabolism,Cysteine and methionine metabolism,Lysine biosynthesis,MetaCyc:L-lysine biosynthesis VI,MetaCyc:L-homoserine biosynthesis
1. ATP:L-aspartate 4-phosphotransferase, EC 2.7.2.4
   ATP + L-Aspartate -> ADP + Aspartyl-4-phosphate  (chloroplast)
   Genes: At1g31230 or At3g02020 or At4g19710 or At5g13280 or At5g14060
2. L-Aspartate-4-semialdehyde:NADP+ oxidoreductase (phosphorylating), EC 1.2.1.11
   Orthophosphate + NADP+ + Aspartate 4-semialdehyde <-> H+ + NADPH + Aspartyl-4-phosphate  (chloroplast)

Nicotinate and nicotinamide metabolism,MetaCyc:NAD de novo biosynthesis I
1. L-aspartate:oxygen oxidoreductase, EC 1.4.3.16
   O2 + L-Aspartate -> Hydrogen peroxide + iminoaspartate  (chloroplast)
   Genes: At5g14760
2. deamido-NAD+:ammonia ligase (AMP-forming), EC 6.3.1.5, 6.3.5.1
   ATP + Ammonia + Deamino-NAD+ -> H+ + NAD+ + Adenosine 5-phosphate + Diphosphate, Pyrophosphate  (chloroplast)
   Note: Evidence and GPR from Uniprot or BRENDA

Glyoxylate and dicarboxylate metabolism,
1. formate:NAD+ oxidoreductase, EC 1.17.1.9
   NAD+ + Formate <-> CO2 + NADH  (chloroplast)
   Genes: At5g14780

Nucleotide metabolism,Pyrimidine metabolism,MetaCyc:CMP phosphorylation,MetaCyc:pyrimidine ribonucleotides interconversion
1. ATP:CDP phosphotransferase, EC 2.7.4.6
   ATP + CDP -> ADP + Cytidine triphosphate  (chloroplast)
   Genes: At4g11010 or At4g23895 or At4g23900 or At5g63310

Glycine, serine and threonine metabolism,MetaCyc:L-serine biosynthesis I
1. O-phospho-L-serine phosphohydrolase, EC 3.1.3.3
   H2O + O-Phosphoserine -> Orthophosphate + L-Serine  (chloroplast)
   Genes: At1g18640

Cysteine and methionine metabolism,Sulfur metabolism,MetaCyc:L-cysteine biosynthesis I,MetaCyc:seleno-amino acid biosynthesis (plants)
1. acetyl-CoA:L-serine O-acetyltransferase, EC 2.3.1.30
   L-Serine + [FA0705] CoA 2:0 [Acetyl coenzyme A] -> CoA + O-Acetyl-L-serine  (chloroplast)
   Genes: At1g55920 or At3g13110

Glycolysis / Gluconeogenesis,MetaCyc:glycolysis I (from glucose 6-phosphate),MetaCyc:glycolysis IV,MetaCyc:Rubisco shunt,MetaCyc:gluconeogenesis I,MetaCyc:glycolysis II (from fructose 6-phosphate)
1. 2-phospho-D-glycerate hydro-lyase (phosphoenolpyruvate-forming), EC 4.2.1.11
   2-Phosphoglycerate <-> H2O + Phosphoenolpyruvate  (chloroplast)
   Genes: At1g74030

2-Oxocarboxylic acid metabolism,Phenylalanine, tyrosine and tryptophan biosynthesis,MetaCyc:L-phenylalanine degradation III
1. L-Phenylalanine:2-oxoglutarate aminotransferase, EC 2.6.1.1, 2.6.1.9
   2-Oxoglutarate + L-Phenylalanine <-> L-Glutamate + Phenylpyruvate  (chloroplast)
   Genes: At2g22250 or At4g31990

Phenylalanine, tyrosine and tryptophan biosynthesis,MetaCyc:L-tyrosine biosynthesis II
1. L-arogenate:NADP+ oxidoreductase, EC 1.3.1.78
   NADP+ + Arogenate -> CO2 + L-Tyrosine + NADPH  (chloroplast)
   Genes: At1g15710 or At5g34930

Glycolysis / Gluconeogenesis,Pentose phosphate pathway,Fructose and mannose metabolism,MetaCyc:glycolysis I (from glucose 6-phosphate),MetaCyc:glycolysis IV,MetaCyc:glycolysis II (from fructose 6-phosphate)
1. ATP:D-fructose-6-phosphate 1-phosphotransferase, EC 2.7.1.11
   H+ + ATP + D-Fructose 6-phosphate -> ADP + Fructose 1,6-bisphosphate  (chloroplast)
   Genes: At2g22480 or At5g61580

Calvin-Benson cycle,MetaCyc:sucrose biosynthesis I (from photosynthesis),MetaCyc:glycolysis I (from glucose 6-phosphate),MetaCyc:Calvin-Benson-Bassham cycle,MetaCyc:gluconeogenesis I,MetaCyc:glycolysis II (from fructose 6-phosphate)
1. D-Fructose-1,6-bisphosphate 1-phosphohydrolase, EC 3.1.3.11
   H2O + Fructose 1,6-bisphosphate -> 2 H+ + Orthophosphate + D-Fructose 6-phosphate  (chloroplast)
   Genes: At3g54050

glycerophospholipid metabolism,MetaCyc:glycerol-3-phosphate shuttle
1. sn-Glycerol-3-phosphate:NAD+ 2-oxidoreductase, EC 1.1.1.8
   H+ + Dihydroxyacetone phosphate + NADH -> NAD+ + sn-Glycerol 3-phosphate  (chloroplast)
   Genes: At2g40690 or At5g40610

Glutathione metabolism,MetaCyc:glutathione biosynthesis,MetaCyc:gamma-glutamyl cycle (plant pathway)
1. L-glutamate:L-cysteine gamma-ligase (ADP-forming), EC 6.3.2.2
   ATP + L-Glutamate + L-Cysteine -> ADP + Orthophosphate + gamma-L-Glutamyl-L-cysteine  (chloroplast)
   Genes: At4g23100
2. gamma-L-glutamyl-L-cysteine:glycine ligase (ADP-forming), EC 6.3.2.3
   ATP + Glycine + gamma-L-Glutamyl-L-cysteine -> 2 H+ + ADP + Orthophosphate + Glutathione  (chloroplast)
   Genes: At5g27380
   Note: Imported from aragem model, gpr from Uniprot

Cysteine and methionine metabolism,Sulfur metabolism,MetaCyc:L-cysteine biosynthesis I
1. O3-acetyl-L-serine:hydrogen-sulfide 2-amino-2-carboxyethyltransferase;, EC 2.5.1.47
   Hydrogen sulfide + O-Acetyl-L-serine -> Acetate + L-Cysteine  (chloroplast)
   Genes: At2g43750 or At3g03630

MetaCyc:beta-alanine biosynthesis II
1. Propanoate:CoA ligase (AMP-forming), EC 6.2.1.1
   4 H+ + ATP + CoA + Propanoate -> Adenosine 5-phosphate + Diphosphate, Pyrophosphate + Propanoyl-CoA  (chloroplast)
   Genes: At1g20510 or At5g36880

Propanoate metabolism
1. ATP:propanoate adenylyltransferase, EC 6.2.1.1
   2 H+ + ATP + Propanoate <-> Diphosphate, Pyrophosphate + Propionyladenylate  (chloroplast)
   Genes: At1g20510 or At5g36880
2. Propionyladenylate:CoA propionyltransferase, EC 6.2.1.1
   2 H+ + CoA + Propionyladenylate <-> Adenosine 5-phosphate + Propanoyl-CoA  (chloroplast)
   Genes: At1g20510 or At5g36880

Glycolysis / Gluconeogenesis,Galactose metabolism
1. alpha-D-Glucose 1-phosphate 1,6-phosphomutase, EC 5.4.2.2
   2 H+ + Glucose 1-phosphate <-> alpha-D-Glucose 6-phosphate  (chloroplast)
   Genes: At5g51820

Phenylalanine, tyrosine and tryptophan biosynthesis
1. chorismate pyruvate-lyase (amino-accepting; anthranilate-forming), EC 4.1.3.27
   Ammonia + Chorismate <-> H2O + H+ + Pyruvate + Anthranilate  (chloroplast)
   Genes: At1g24807 or At1g24909 or At1g24909 or At1g24909 or At1g25220 or At2g29690 or At3g55870 or At5g05730 or At5g57890

Valine, leucine and isoleucine biosynthesis,Glycine, serine and threonine metabolism,
1. L-threonine ammonia-lyase (2-oxobutanoate-forming), EC 4.3.1.19
   L-Threonine -> Ammonia + 2-Oxobutanoate  (chloroplast)
   Genes: At3g10050

Calvin-Benson cycle,Glycolysis / Gluconeogenesis,Fructose and mannose metabolism,Inositol phosphate metabolism,MetaCyc:glycolysis I (from glucose 6-phosphate),MetaCyc:Calvin-Benson-Bassham cycle,MetaCyc:glycolysis IV,MetaCyc:gluconeogenesis I,MetaCyc:glycolysis II (from fructose 6-phosphate)
1. D-glyceraldehyde-3-phosphate aldose-ketose-isomerase, EC 5.3.1.1
   D-Glyceraldehyde 3-phosphate <-> Dihydroxyacetone phosphate  (chloroplast)
   Genes: At2g21170

Calvin-Benson cycle,MetaCyc:sucrose biosynthesis I (from photosynthesis),MetaCyc:glycolysis I (from glucose 6-phosphate),MetaCyc:glycolysis IV,MetaCyc:gluconeogenesis I,MetaCyc:glycolysis II (from fructose 6-phosphate)
1. D-glyceraldehyde-3-phosphate:NAD+ oxidoreductase (phosphorylating), EC 1.2.1.12, 1.2.1.59
   Orthophosphate + D-Glyceraldehyde 3-phosphate + NAD+ <-> H+ + NADH + 3-Phospho-D-glyceroyl phosphate  (chloroplast)
   Genes: At1g16300 or At1g79530

Calvin-Benson cycle,MetaCyc:Calvin-Benson-Bassham cycle,MetaCyc:Rubisco shunt,MetaCyc:pentose phosphate pathway (non-oxidative branch) I,Pentose phosphate pathway
1. D-Fructose 6-phosphate:D-glyceraldehyde-3-phosphate glycolaldehyde transferase, EC 2.2.1.1
   D-Glyceraldehyde 3-phosphate + D-Fructose 6-phosphate <-> 2 H+ + Xylulose 5-phosphate + Erythrose 4-phosphate  (chloroplast)
   Genes: At2g45290 or At3g60750

Calvin-Benson cycle,MetaCyc:sucrose biosynthesis I (from photosynthesis),MetaCyc:glycolysis I (from glucose 6-phosphate),MetaCyc:Calvin-Benson-Bassham cycle,MetaCyc:glycolysis IV,MetaCyc:gluconeogenesis I,MetaCyc:glycolysis II (from fructose 6-phosphate)
1. D-fructose-1,6-bisphosphate D-glyceraldehyde-3-phosphate-lyase (glycerone-phosphate-forming), EC 4.1.2.13
   Fructose 1,6-bisphosphate <-> 4 H+ + D-Glyceraldehyde 3-phosphate + Dihydroxyacetone phosphate  (chloroplast)
   Genes: At2g01140 or At2g21330 or At4g38970
2. ATP:3-phospho-D-glycerate 1-phosphotransferase, EC 2.7.2.3
   ATP + (R)-3-phosphoglycerate <-> ADP + 3-Phospho-D-glyceroyl phosphate  (chloroplast)
   Genes: At1g56190 or At1g79550 or At3g12780

Alanine, aspartate and glutamate metabolism,Purine metabolism,MetaCyc:5-aminoimidazole ribonucleotide biosynthesis I
1. 5-phosphoribosylamine:diphosphate phospho-alpha-D-ribosyltransferase (glutamate-amidating), EC 2.4.2.14
   L-Glutamate + Diphosphate, Pyrophosphate + 5-phospho-beta-D-ribosylaminium <-> H2O + 5-Phosphoribosyl 1-pyrophosphate + L-Glutamine  (chloroplast)
   Genes: At2g16570 or At4g34740 or At4g38880

Alanine, aspartate and glutamate metabolism,Purine metabolism,Nucleotide metabolism,MetaCyc:adenosine ribonucleotides de novo biosynthesis
1. N6-(1,2-dicarboxyethyl)AMP AMP-lyase (fumarate-forming), EC 4.3.2.2
   adenylo-succinate -> Adenosine 5-phosphate + Fumarate  (chloroplast)
   Genes: At1g36280 or At4g18440

Alanine, aspartate and glutamate metabolism,Arginine and proline metabolism,MetaCyc:L-arginine biosynthesis II (acetyl cycle),MetaCyc:urea cycle,MetaCyc:L-arginine biosynthesis I (via L-ornithine)
1. L-Citrulline:L-aspartate ligase (AMP-forming), EC 6.3.4.5
   ATP + L-Aspartate + L-Citrulline -> Adenosine 5-phosphate + Diphosphate, Pyrophosphate + N-(L-Arginino)succinate  (chloroplast)
   Genes: At4g24830
2. 2-(Nomega-L-arginino)succinate arginine-lyase (fumarate-forming), EC 4.3.2.1
   N-(L-Arginino)succinate <-> 2 H+ + L-Arginine + Fumarate  (chloroplast)
   Genes: At5g10920

Valine, leucine and isoleucine biosynthesis,2-Oxocarboxylic acid metabolism,Valine, leucine and isoleucine degradation,Glucosinolate biosynthesis,MetaCyc:L-leucine degradation I,MetaCyc:L-leucine biosynthesis
1. L-Leucine:2-oxoglutarate aminotransferase, EC 2.6.1.42
   2-Oxoglutarate + L-Leucine <-> L-Glutamate + 4-Methyl-2-oxopentanoate  (chloroplast)
   Genes: At3g49680 or At5g65780

terpenoid backbone biosynthesis,MetaCyc:methylerythritol phosphate pathway I,MetaCyc:methylerythritol phosphate pathway II,MetaCyc:mevalonate pathway I (eukaryotes and bacteria)
1. isopentenyl-diphosphate Delta3-Delta2-isomerase, EC 5.3.3.2
   [PR0101] Isopentenyl_diphosphate <-> Dimethylallyl_diphosphate  (chloroplast)
   Genes: At3g02780 or At5g16440

Purine metabolism,Nucleotide metabolism,MetaCyc:adenosine deoxyribonucleotides de novo biosynthesis I,MetaCyc:purine deoxyribonucleosides salvage
1. ATP:dADP phosphotransferase, EC 2.7.4.6
   ATP + dADP -> ADP + dATP  (chloroplast)
   Genes: At4g11010 or At4g23895 or At4g23900 or At5g63310

Lightreactions,MetaCyc:photosynthesis light reactions I (plastocyanin)
1. Ferredoxin:NADP+ oxidoreductase, EC 1.18.1.2
   H+ + 2 Reduced ferredoxin + NADP+ <-> 2 Oxidized ferredoxin + NADPH  (chloroplast)
   Genes: At1g20020 or At5g66190

Valine, leucine and isoleucine biosynthesis,Pyruvate metabolism,2-Oxocarboxylic acid metabolism,MetaCyc:L-leucine biosynthesis
1. acetyl-CoA:3-methyl-2-oxobutanoate C-acetyltransferase (thioester-hydrolysing, carboxymethyl-forming);, EC 2.3.3.13
   H2O + [FA0705] CoA 2:0 [Acetyl coenzyme A] + 3-Methyl-2-oxobutanoate -> H+ + CoA + alpha-Isopropylmalate  (chloroplast)
   Genes: At1g18500 or At1g74040 or At5g23010 or At5g23020

Valine, leucine and isoleucine biosynthesis,Pantothenate and CoA biosynthesis,2-Oxocarboxylic acid metabolism,Valine, leucine and isoleucine degradation,Glucosinolate biosynthesis,MetaCyc:L-valine biosynthesis,MetaCyc:L-valine degradation I
1. L-Valine:2-oxoglutarate aminotransferase, EC 2.6.1.42
   2-Oxoglutarate + L-Valine <-> L-Glutamate + 3-Methyl-2-oxobutanoate  (chloroplast)
   Genes: At3g49680 or At5g65780

Cysteine and methionine metabolism,MetaCyc:homocysteine and cysteine interconversion
1. O-succinyl-L-homoserine succinate-lyase (adding cysteine), EC 2.5.1.48
   L-Cysteine + O-Succinyl-L-homoserine <-> Cystathionine + Succinate  (chloroplast)
   Note: Imported from aragem model, gpr from Uniprot
2. L-cystathionine L-homocysteine-lyase (deaminating; pyruvate-forming), EC 4.4.1.13
   H2O + Cystathionine -> Pyruvate + Ammonia + L-Homocysteine  (chloroplast)
   Genes: At3g57050

2-Oxocarboxylic acid metabolism
1. citrate hydroxymutase, EC 4.2.1.3
   Citrate <-> Isocitrate  (chloroplast)
   Genes: At2g05710 or At4g26970 or At4g35830
2. Isocitrate:NADP+ oxidoreductase, EC 1.1.1.42
   2 H+ + NADP+ + Isocitrate <-> NADPH + Oxalosuccinate  (chloroplast)
   Genes: At5g14590

Phenylalanine, tyrosine and tryptophan biosynthesis,MetaCyc:L-phenylalanine biosynthesis III (cytosolic, plants)
1. prephenate hydro-lyase (decarboxylating; phenylpyruvate-forming), EC 4.2.1.91, 4.2.1.51
   H+ + Prephenate <-> H2O + CO2 + Phenylpyruvate  (chloroplast)
   Genes: At1g08250 or At1g11790 or At2g27820 or At3g07630 or At3g44720 or At5g22630

Nitrogen metabolism,MetaCyc:L-citrulline degradation
1. ATP:carbamate phosphotransferase, EC 6.3.5.5
   ATP + Carbamate <-> H+ + ADP + Carbamoyl phosphate  (chloroplast)
   Genes: At1g29900 or At3g27740

Alanine, aspartate and glutamate metabolism,Pyrimidine metabolism,MetaCyc:UMP biosynthesis I
1. carbamoyl-phosphate:L-aspartate carbamoyltransferase, EC 2.1.3.2
   L-Aspartate + Carbamoyl phosphate -> H+ + Orthophosphate + N-Carbamoyl-L-aspartate  (chloroplast)
   Genes: At3g20330

Arginine and proline metabolism,MetaCyc:L-citrulline biosynthesis,MetaCyc:L-citrulline degradation,MetaCyc:urea cycle,MetaCyc:L-arginine biosynthesis II (acetyl cycle),MetaCyc:ornithine-citrulline shuttle,MetaCyc:L-arginine biosynthesis I (via L-ornithine)
1. Carbamoyl-phosphate:L-ornithine carbamoyltransferase, EC 2.1.3.3
   L-Ornithine + Carbamoyl phosphate <-> Orthophosphate + L-Citrulline  (chloroplast)
   Genes: At1g75330

Glycine, serine and threonine metabolism,MetaCyc:L-threonine biosynthesis
1. O-phospho-L-homoserine phosphate-lyase (adding water;L-threonine-forming), EC 4.2.3.1
   H2O + O-Phosphohomoserine -> Orthophosphate + L-Threonine  (chloroplast)
   Genes: At1g72810 or At4g29840

Glycine, serine and threonine metabolism,Cysteine and methionine metabolism,MetaCyc:L-serine biosynthesis I
1. 3-Phospho-D-glycerate:NAD+ 2-oxidoreductase, EC 1.1.1.95
   (R)-3-phosphoglycerate + NAD+ <-> H+ + NADH + 3-Phosphohydroxypyruvate  (chloroplast)
   Genes: At1g17745 or At3g19480 or At4g34200
2. 3-Phosphoserine:2-oxoglutarate aminotransferase, EC 2.6.1.52
   2-Oxoglutarate + O-Phosphoserine <-> L-Glutamate + 3-Phosphohydroxypyruvate  (chloroplast)
   Genes: At2g17630 or At4g35630

Glycolysis / Gluconeogenesis,Glycine, serine and threonine metabolism,MetaCyc:glycolysis I (from glucose 6-phosphate),MetaCyc:glycolysis IV,MetaCyc:Rubisco shunt,MetaCyc:gluconeogenesis I,MetaCyc:glycolysis II (from fructose 6-phosphate)
1. D-phosphoglycerate 2,3-phosphomutase, EC 5.4.2.11, 5.4.2.12
   2-Phosphoglycerate <-> (R)-3-phosphoglycerate  (chloroplast)
   Genes: At1g22170 or At1g78050

Oxidative phosphate pentose cycle,MetaCyc:Calvin-Benson-Bassham cycle,MetaCyc:Rubisco shunt,MetaCyc:pentose phosphate pathway (non-oxidative branch) I,Pentose phosphate pathway
1. D-Ribulose-5-phosphate 3-epimerase, EC 5.1.3.1
   Ribulose 5-phosphate <-> Xylulose 5-phosphate  (chloroplast)
   Genes: At5g61410

fatty acid synthesis,Fatty acid metabolism
1. malonyl-CoA:[acyl-carrier-protein] S-malonyltransferase, EC 2.3.1.39, 2.3.1.85, 2.3.1.86, 2.3.1.-
   Acyl-carrier protein + [FA0705] CoA 3:1;O2 [Malonyl-Coenzyme A] <-> Malonyl-acyl-carrier-protein + CoA  (chloroplast)
   Genes: At2g30200